C5-Branched dibasic acid metabolism - Peribacillus sp. JNUCC41
KEGG pathway perj00660
Organism: Peribacillus sp. JNUCC41 (Prokaryotes > Bacteria > Bacilli > Peribacillus)
Derived from the reference map by orthology, which does not show that the pathway is active here.
Class: Metabolism > Carbohydrate metabolism

[Isoleucine biosynthesis, pyruvate => 2-oxobutanoate (module M00535, partly present)]
(1) Pyruvate => (R)-2-Methylmalate. Reaction R07399. No gene is listed for this step.
(2) (R)-2-Methylmalate <=> 2-Methylmaleate. (R)-2-Methylmalate <=> 2-Methylmaleate + H2O (R03896, EC 4.2.1.35). Catalysed by 3-isopropylmalate/(R)-2-methylmalate dehydratase large subunit: leuC (JNUCC41_00950); 3-isopropylmalate/(R)-2-methylmalate dehydratase small subunit: leuD (JNUCC41_00945).
(3) 2-Methylmaleate <=> D-erythro-3-Methylmalate. 2-Methylmaleate + H2O <=> D-erythro-3-Methylmalate (R03898, EC 4.2.1.35). Catalysed by 3-isopropylmalate/(R)-2-methylmalate dehydratase large subunit: leuC; 3-isopropylmalate/(R)-2-methylmalate dehydratase small subunit: leuD.
(4) D-erythro-3-Methylmalate <=> 2-Oxobutanoate. 2-Oxobutanoate + CO2 + NADH + H+ <=> D-erythro-3-Methylmalate + NAD+ (R00994, EC 1.1.1.85). Catalysed by 3-isopropylmalate dehydrogenase: leuB (JNUCC41_00955).

[Further reactions]
* Pyruvate => (S)-2-Acetolactate. (S)-2-Acetolactate + CO2 <=> 2 Pyruvate (R00226, EC 2.2.1.6). Catalysed by acetolactate synthase I/II/III large subunit: ilvB (JNUCC41_00975), JNUCC41_13945, JNUCC41_19445, JNUCC41_20700, JNUCC41_23545, JNUCC41_24585; acetolactate synthase I/III small subunit: ilvN (JNUCC41_00970).
* Itaconate <=> Itaconyl-CoA. ATP + Itaconate + CoA <=> ADP + Orthophosphate + Itaconyl-CoA (R02404, EC 6.2.1.5). Catalysed by succinyl-CoA synthetase alpha subunit: sucD (JNUCC41_16915); succinyl-CoA synthetase beta subunit: sucC (JNUCC41_16910).
* (S)-2-Methylmalate <=> (3S)-Citramalyl-CoA. Succinyl-CoA + (S)-2-Methylmalate <=> Succinate + (3S)-Citramalyl-CoA (R03154, EC 2.8.3.22). Catalysed by succinyl-CoA:(S)-malate CoA-transferase subunit B: JNUCC41_12405.

[Compounds on the reference map, across all species]
Pyruvate; Acetyl-CoA; L-Glutamate; 2-Oxoglutarate; Acetate; Glyoxylate; Propanoyl-CoA; 2-Oxobutanoate; cis-Aconitate; Itaconate; Itaconyl-CoA; 4-Methylene-L-glutamate; (R)-Acetoin; (3S)-Citramalyl-CoA; 4-Methylene-L-glutamine; Mesaconate; 2-Methylmaleate; trans-Aconitate; (R)-2-Methylmalate; (S)-2-Methylmalate; 2-Hydroxyglutarate; Propanoyl phosphate; L-threo-3-Methylaspartate; (S)-2-Acetolactate; L-erythro-3-Methylmalyl-CoA; 2-Methylfumaryl-CoA; L-threo-3-Methylmalate; Methyloxaloacetate; D-threo-3-Methylmalate; D-erythro-3-Methylmalate; Parapyruvate; 4-Hydroxy-4-methylglutamate; 4-Methylene-2-oxoglutarate; 4-Methyl-L-glutamate; 2-Hydroxyparaconate

[Related pathways]
* Glycolysis / Gluconeogenesis; Citrate cycle (TCA cycle); Alanine, aspartate and glutamate metabolism; Valine, leucine and isoleucine biosynthesis; Pyruvate metabolism; Propanoate metabolism; Nicotinate and nicotinamide metabolism
